# Inositol phosphate metabolism - Francisella tularensis subsp. holarctica FTT_1
KEGG pathway ftc00562
Organism: Francisella tularensis subsp. holarctica FTT_1 (Prokaryotes > Bacteria > other Gammaproteobacteria > Francisella)
The steps and any description are KEGG's general ones. This genome's genes are matched to them by orthology.
Class: Metabolism > Carbohydrate metabolism

Reactions:
1D-myo-Inositol 3-phosphate => myo-Inositol. 1D-myo-Inositol 3-phosphate + H2O <=> myo-Inositol + Orthophosphate (R01187, EC 3.1.3.25). Catalysed by myo-inositol-1(or 4)-monophosphatase: DA46_1657.
1-Phosphatidyl-D-myo-inositol => Inositol 1-phosphate. 1-Phosphatidyl-D-myo-inositol + H2O <=> Inositol 1-phosphate + 1,2-Diacyl-sn-glycerol (R03332, EC 3.1.4.3). Catalysed by phospholipase C: DA46_564.
Inositol 1-phosphate => myo-Inositol. Inositol 1-phosphate + H2O <=> myo-Inositol + Orthophosphate (R01185, EC 3.1.3.25). Catalysed by myo-inositol-1(or 4)-monophosphatase: DA46_1657.
Glycerone phosphate => D-Glyceraldehyde 3-phosphate. D-Glyceraldehyde 3-phosphate <=> Glycerone phosphate (R01015, EC 5.3.1.1). Catalysed by triosephosphate isomerase (TIM): tpiA (DA46_945).
myo-Inositol 4-phosphate => myo-Inositol. myo-Inositol 4-phosphate + H2O <=> myo-Inositol + Orthophosphate (R01186, EC 3.1.3.25). Catalysed by myo-inositol-1(or 4)-monophosphatase: DA46_1657.
